Cardiolipin Biosynthesis CL(22:6(4Z,7Z,10Z,13Z,16Z,19Z)/18:2(9Z,12Z)/16:1(9Z)/18:1(9Z)) (SMP0243622)

Organism: Homo sapiens
Category: Metabolite Pathway / Metabolic

Summary:
Cardiolipin (CL) is an important component of the inner mitochondrial membrane where it constitutes about 20% of the total lipid composition. It is essential for the optimal function of numerous enzymes that are involved in mitochondrial energy metabolism (Wikipedia). Cardiolipin biosynthesis occurs mainly in the mitochondria, but there also exists an alternative synthesis route for CDP-diacylglycerol that takes place in the endoplasmic reticulum. This second route may supplement this pathway. All membrane-localized enzymes are coloured dark green in the image. First, dihydroxyacetone phosphate (or glycerone phosphate) from glycolysis is used by the cytosolic enzyme glycerol-3-phosphate dehydrogenase [NAD(+)] to synthesize sn-glycerol 3-phosphate. Second, the mitochondrial outer membrane enzyme glycerol-3-phosphate acyltransferase esterifies an acyl-group to the sn-1 position of sn-glycerol 3-phosphate to form 1-acyl-sn-glycerol 3-phosphate (lysophosphatidic acid or LPA). Third, the enzyme 1-acyl-sn-glycerol-3-phosphate acyltransferase converts LPA into phosphatidic acid (PA or 1,2-diacyl-sn-glycerol 3-phosphate) by esterifying an acyl-group to the sn-2 position of the glycerol backbone. PA is then transferred to the inner mitochondrial membrane to continue cardiolipin synthesis. Fourth, magnesium-dependent phosphatidate cytidylyltransferase catalyzes the conversion of PA into CDP-diacylglycerol. Fifth, CDP-diacylglycerol--glycerol-3-phosphate 3-phosphatidyltransferase synthesizes phosphatidylglycerophosphate (PGP). Sixth, phosphatidylglycerophosphatase and protein-tyrosine phosphatase dephosphorylates PGP to form phosphatidylglycerol (PG). Last, cardiolipin synthase catalyzes the synthesis of cardiolipin by transferring a phosphatidyl group from a second CDP-diacylglycerol to PG. It requires a divalent metal cation cofactor.

Reactions among these elements:
1. Dihydroxyacetone phosphate + NADH => Glycerol 3-phosphate + NAD; enzyme: Glycerol-3-phosphate dehydrogenase [NAD(+)], cytoplasmic (GPD1)
2. Docosahexaenoyl-CoA + Glycerol 3-phosphate => Coenzyme A + LysoPA(22:6(4Z,7Z,10Z,13Z,16Z,19Z)/0:0); enzyme: Glycerol-3-phosphate acyltransferase (GPAM)
3. LysoPA(22:6(4Z,7Z,10Z,13Z,16Z,19Z)/0:0) + Linoleoyl-CoA => PA(22:6(4Z,7Z,10Z,13Z,16Z,19Z)/18:2(9Z,12Z)) + Coenzyme A; enzyme: 1-Acyl-sn-glycerol-3-phosphate acyltransferase epsilon (AGPAT5)
4. Cytidine triphosphate + PA(22:6(4Z,7Z,10Z,13Z,16Z,19Z)/18:2(9Z,12Z)) => Pyrophosphate + CDP-DG(22:6(4Z,7Z,10Z,13Z,16Z,19Z)/18:2(9Z,12Z)); enzyme: Phosphatidate cytidylyltransferase 2 (CDS2)
5. CDP-DG(22:6(4Z,7Z,10Z,13Z,16Z,19Z)/18:2(9Z,12Z)) + Glycerol 3-phosphate => PGP(22:6(4Z,7Z,10Z,13Z,16Z,19Z)/18:2(9Z,12Z)) + Cytidine monophosphate; enzyme: CDP-diacylglycerol--glycerol-3-phosphate 3-phosphatidyltransferase, mitochondrial (PGS1)

Proteins:
Glycerol-3-phosphate dehydrogenase [NAD(+)], cytoplasmic (GPD1, P21695); 1-Acyl-sn-glycerol-3-phosphate acyltransferase epsilon (AGPAT5, Q9NUQ2); Phosphatidate cytidylyltransferase 2 (CDS2, O95674); CDP-diacylglycerol--glycerol-3-phosphate 3-phosphatidyltransferase, mitochondrial (PGS1, Q32NB8); Phosphatidylglycerophosphatase and protein-tyrosine phosphatase 1 (PTPMT1, Q8WUK0); Cardiolipin synthase (CRLS1, Q9UJA2); Glycerol-3-phosphate acyltransferase

Genes in the diagram:
GPAM

Metabolites:
CDP-DG(16:1(9Z)/18:1(9Z)); CDP-DG(22:6(4Z,7Z,10Z,13Z,16Z,19Z)/18:2(9Z,12Z)); Coenzyme A; Cytidine monophosphate; Cytidine triphosphate; Dihydroxyacetone phosphate; Docosahexaenoyl-CoA; Glycerol 3-phosphate; Hydrogen Ion; Linoleoyl-CoA; LysoPA(22:6(4Z,7Z,10Z,13Z,16Z,19Z)/0:0); NAD; NADH; PA(22:6(4Z,7Z,10Z,13Z,16Z,19Z)/18:2(9Z,12Z)); PG(16:0/16:0); PGP(22:6(4Z,7Z,10Z,13Z,16Z,19Z)/18:2(9Z,12Z)); Phosphate; Pyrophosphate; Water

References:
PMID 16678169, PMID 21173190, PMID 22409430, PMID 18238778, PMID 16460752, PMID 24549054, PMID 7772607, PMID 14702039, PMID 17974005